Terpenoid backbone biosynthesis in Capnocytophaga ochracea (strain ATCC 27872 / DSM 7271 / JCM 12966 / VPI 2845)
Subsystem of Path2Models BMID000000141193, a genome-scale metabolic model of Capnocytophaga ochracea (strain ATCC 27872 / DSM 7271 / JCM 12966 / VPI 2845). It holds 9 reactions and 10 genes.
The model assigns no subsystems; reactions are grouped by the KEGG pathway of their KEGG reaction, so a group may be only a fragment of its pathway. Arrows are two-way because the pipeline did not curate directions.

reaction | equation | compartment | EC | gene rule | PMID
MNXR1819_i: 1-Deoxy-D-xylulose-5-phosphate pyruvate-lyase (carboxylating) | H(+) + pyruvate + D-glyceraldehyde 3-phosphate ⇌ CO(2) + 1-deoxy-D-xylulose 5-phosphate(2-) | intracellular | 2.2.1.7 | COCH_RS06675 [Coch_1331] or MetaCyc_GH5D_1363_MONOMER | -
MNXR55296_i: ATP:(R)-5-diphosphomevalonate carboxy-lyase (adding ATP; isopentenyl-diphosphate-forming) | H(+) + CO(2) + ADP + Isopentenyl diphosphate + phosphate ⇌ ATP + (R)-Mevalonate-5-diphosphate | intracellular | 4.1.1.33 | COCH_RS02540 [Coch_0497] | -
MNXR3507_i: ATP:(R)-mevalonate 5-phosphotransferase | H(+) + (R)-5-phosphonatomevalonate(3-) + ADP ⇌ ATP + (R)-mevalonate | intracellular | 2.7.1.36 | COCH_RS03160 [Coch_0622] | -
MNXR55657_i: Isopentenyl-diphosphate delta3-delta2-isomerase | Dimethylallyl diphosphate ⇌ Isopentenyl diphosphate | intracellular | 5.3.3.2 | idi [Coch_2043] or MetaCyc_GH5D_2106_MONOMER | -
MNXR55238_i: GPPSYN-RXN | Dimethylallyl diphosphate + Isopentenyl diphosphate ⇌ Geranyl diphosphate + diphosphate(3-) | intracellular | 2.5.1.1, 2.5.1.10, 2.5.1.29 | COCH_RS09275 [Coch_1844] | -
MNXR55607_i: Geranyl-diphosphate:isopentenyl-diphosphate geranyltrans-transferase | Geranyl diphosphate + Isopentenyl diphosphate ⇌ diphosphate(3-) + Farnesyl diphosphate | intracellular | 2.5.1.1, 2.5.1.10, 2.5.1.29 | COCH_RS09275 [Coch_1844] | -
MNXR55990_i: (2E,6E)-farnesyl-diphosphate:isopentenyl-diphosphate cistransferase (adding 8 isopentenyl units) | Farnesyl diphosphate + 8 Isopentenyl diphosphate ⇌ 8 diphosphate(3-) + Undecaprenyl diphosphate | intracellular | 2.5.1.31 | COCH_RS06795 [Coch_1356] or MetaCyc_GH5D_1388_MONOMER | -
MNXR55435_i: trans,trans-Farnesyl-diphosphate:isopentenyl-diphosphate farnesyltranstransferase | Farnesyl diphosphate + Isopentenyl diphosphate ⇌ diphosphate(3-) + Geranylgeranyl diphosphate | intracellular | 2.5.1.29 | COCH_RS09275 [Coch_1844] | -
MNXR55805_i: (2E,6E)-farnesyl-diphosphate:isopentenyl-diphosphate farnesyltranstransferase (adding 5 isopentenyl units) | Farnesyl diphosphate + 5 Isopentenyl diphosphate ⇌ 5 diphosphate(3-) + all-trans-Octaprenyl diphosphate | intracellular | 2.5.1.90 | COCH_RS10550 [Coch_2084] | -